AGORA2 Obesumbacterium proteus ATCC 12841: Citric acid cycle
Organism: Obesumbacterium proteus ATCC 12841
22 reactions and 26 genes.
Reactions are grouped by the subsystem they have in other AGORA2 strains.

1. aconitase (half-reaction A, Citrate hydro-lyase), EC 4.2.1.3
   Citrate ⇌ cis-Aconitate + H2O  (cytoplasm)
   Genes: M993_RS03490 or (unknown gene and M993_RS18410)

2. aconitase (half-reaction B, Isocitrate hydro-lyase), EC 4.2.1.3
   cis-Aconitate + H2O ⇌ Isocitrate  (cytoplasm)
   Genes: M993_RS03490 or (M993_RS18410 and unknown gene)

3. Isocitrate lyase, EC 4.1.3.1
   Isocitrate → glyoxylate + Succinate  (cytoplasm)
   Genes: M993_RS05455

4. succinate dehydrogenase, EC 1.3.5.2
   FAD + Succinate ⇌ FADH2 + Fumarate  (cytoplasm)
   Genes: M993_RS20350 or M993_RS20355 or ((M993_RS10285 or M993_RS20360) and (M993_RS10290 or M993_RS20365) and unknown gene) or M993_RS10300 or M993_RS10295

5. fumarate reductase, EC 1.3.99.1
   Fumarate + Menaquinol 8 → Menaquinone 8 + Succinate  (cytoplasm)
   Genes: M993_RS20360 or M993_RS10285 or (unknown gene and M993_RS10300 and M993_RS20355 and M993_RS20350 and M993_RS10295 and unknown gene) or ((M993_RS10290 or M993_RS20365) and (M993_RS10285 or M993_RS20360))

6. Malate dehydrogenase (menaquinone 8 as acceptor), EC 1.1.5.4
   L-malate + Menaquinone 8 → Menaquinol 8 + Oxaloacetate  (cytoplasm)
   Genes: M993_RS01680

7. Malate Dehydrogenase, EC 1.1.1.299, 1.1.1.37
   L-malate + NAD+ ⇌ H+ + NADH + Oxaloacetate  (cytoplasm)
   Genes: M993_RS10020

8. Oxaloacetate synthase, reversible, EC 2.3.3.1, 2.3.3.3, 4.1.3.7
   Citrate + CoA + H+ ⇌ Acetyl-CoA + H2O + Oxaloacetate  (cytoplasm)
   Genes: M993_RS20345

9. phosphoenolpyruvate carboxykinase, EC 4.1.1.49
   ATP + Oxaloacetate → ADP + CO2 + Phosphoenolpyruvate  (cytoplasm)
   Genes: M993_RS06025

10. succinate dehydrogenase (irreversible), EC 1.3.5.2
   Ubiquinone-8 + Succinate → Fumarate + Ubiquinol-8  (cytoplasm)
   Genes: M993_RS20360 or M993_RS10285 or (unknown gene and M993_RS20350 and M993_RS10295 and M993_RS20355 and unknown gene and M993_RS10300) or ((M993_RS10290 or M993_RS20365) and (M993_RS20360 or M993_RS10285))

11. fumarate reductase, EC 1.3.99.1
   2-Demethylmenaquinol 8 + Fumarate → 2-Demethylmenaquinone 8 + Succinate  (cytoplasm)
   Genes: M993_RS10285 or M993_RS20360 or (unknown gene and M993_RS20350 and M993_RS10295 and M993_RS20355 and unknown gene and M993_RS10300) or ((M993_RS10285 or M993_RS20360) and (M993_RS20365 or M993_RS10290))

12. succinyl-CoA synthetase (ADP-forming), EC 6.2.1.5
   ATP + CoA + Succinate ⇌ ADP + phosphate + Succinyl-CoA  (cytoplasm)
   Genes: M993_RS20385 and M993_RS20380

13. succinyl-CoA:enzyme N6-(dihydrolipoyl)lysine S-succinyltransferase, irreversible
   dihydrolipoamide + Succinyl-CoA → S-Succinyldihydrolipoamide + CoA  (cytoplasm)
   Genes: M993_RS20375

14. 3-Carboxy-1-hydroxypropyl-ThPP:lipoamide, EC 1.2.4.2
   3-Carboxy-1-hydroxypropyl-ThPP + lipoamide ⇌ S-Succinyldihydrolipoamide + Thiamine diphosphate  (cytoplasm)
   Genes: M993_RS20370

15. 2-oxoglutarate dehydrogenase, EC 1.2.4.2
   2-Oxoglutarate + H+ + Thiamine diphosphate → 3-Carboxy-1-hydroxypropyl-ThPP + CO2  (cytoplasm)
   Genes: M993_RS20370

16. fumarate reductase, EC 1.3.99.1
   Fumarate + Ubiquinol-8 → Ubiquinone-8 + Succinate  (cytoplasm)

17. Fumarase, EC 4.2.1.2
   Fumarate + H2O ⇌ L-malate  (cytoplasm)
   Genes: M993_RS19230 or M993_RS22185 or M993_RS17605

18. (S)-Malate:FAD oxidoreductase, irreversible
   FAD + L-malate → FADH2 + Oxaloacetate  (cytoplasm)
   Genes: M993_RS01680

19. Malate dehydrogenase (ubiquinone 8 as acceptor), EC 1.1.5.4
   L-malate + Ubiquinone-8 → Oxaloacetate + Ubiquinol-8  (cytoplasm)
   Genes: M993_RS01680

20. malic enzyme (NAD), EC 1.1.1.38
   L-malate + NAD+ → CO2 + NADH + Pyruvate  (cytoplasm)
   Genes: M993_RS21015

21. Citrate Lyase, EC 4.1.3.6
   Citrate → Acetate + Oxaloacetate  (cytoplasm)
   Genes: M993_RS11990 or M993_RS11995 or M993_RS11985

22. succinate dehyrdogenase, EC 1.3.99.1
   FADH2 + Ubiquinone-8 ⇌ FAD + Ubiquinol-8  (cytoplasm)
   Genes: ((M993_RS10285 or M993_RS20360) and (M993_RS10290 or M993_RS20365)) or M993_RS20350 or M993_RS20355

Genes: M993_RS20370, M993_RS03490, M993_RS18410, M993_RS11990, M993_RS11995, M993_RS11985, M993_RS20360, M993_RS10285, M993_RS10300, M993_RS20355, M993_RS20350, M993_RS10295, M993_RS10290, M993_RS20365, M993_RS19230, M993_RS22185, M993_RS17605, M993_RS05455, M993_RS01680, M993_RS10020, M993_RS21015, M993_RS20345, M993_RS06025, M993_RS20385, M993_RS20380, M993_RS20375